Amino sugar and nucleotide sugar metabolism in an organism or community that the file does not name
Subsystem of 1496.5987.PATRIC.KEGGprot.bhi (csbl/cdifficile_diet_interactions), a genome-scale metabolic model of an organism or community that the file does not name. It holds 16 reactions and 24 genes.
The model file names no subsystems; reactions are grouped by the subsystem or pathway that their identifiers have in BiGG, VMH, KEGG or MetaCyc, so a group may be only a fragment of its pathway.
Identifiers like cdc:CD196_2881 are KEGG genes, often of other species, which seem to stand in for this genome's matching genes.

reaction | equation | compartment | EC | gene rule | PMID
Protein-N(pai)-phosphohistidine:sugar N(pai)-phosphotransferase | N-Acetyl-beta-D-glucosamine + Protein N-pros-phosphohistidine <=> N-Acetyl-D-glucosamine 6-phosphate + Protein histidine | cytosol | 2.7.1.69 | cdc:CD196_2881 | -
N-Acetyl-D-glucosamine-6-phosphate amidohydrolase | N-Acetyl-D-glucosamine 6-phosphate + H2O <=> D-Glucosamine phosphate + Acetate | cytosol | 3.5.1.25 | cdf:CD630_10100 or cdf:CD630_34530 or tto:Thethe_02000 or mrub:DEO27_009135 | -
Atp:D-Glucosamine 6-Phosphotransferase | GLUM + ATP <=> ADP + H+ + D-Glucosamine phosphate | cytosol | 2.7.1.1, 2.7.1.8 | soh:D1869_12900 or palb:EJC50_28960 | -
D-Glucosamine-6-Phosphate Aminohydrolase (Ketol Isomerizing) | H2O + D-Glucosamine phosphate <=> NH3 + 6-O-phosphonato-beta-D-fructofuranose | cytosol | 3.5.99.6 | cdf:CD630_10110 | -
Phosphoglucosamine Mutase | D-Glucosamine phosphate <=> D-Glucosamine1-phosphate | cytosol | 5.4.2.10 | cdf:CD630_01190 | -
Glucosamine-1-Phosphate N-Acetyltransferase | D-Glucosamine1-phosphate + Acetyl-CoA => CoA + H+ + N-Acetyl-D-glucosamine1-phosphate | cytosol | 2.3.1.157 | cdf:CD630_35150 | -
Udp-N-Acetylglucosamine Diphosphorylase | N-Acetyl-D-glucosamine1-phosphate + UTP <=> PPi + UDP-N-acetylglucosamine | cytosol | 2.7.7.23 | cdf:CD630_35150 | -
Phosphoenolpyruvate:Udp-N-Acetyl-D-Glucosamine 1-Carboxyvinyl-Transferase | UDP-N-acetylglucosamine + Phosphoenolpyruvate => UDP-N-acetylglucosamine enolpyruvate + Phosphate | cytosol | 2.5.1.7 | sox:TM7x_02965 or pdc:CDIF630_00239 | -
UDP-N-acetylmuramate:NADP+ oxidoreductase | NADP + UDP-MurNAc <=> NADPH + H+ + UDP-N-acetylglucosamine enolpyruvate | cytosol | 1.1.1.158, 1.3.1.98 | cdf:CD630_34020 | -
UDP-N-acetylmuramate:NADP+ oxidoreductase | UDP-MurNAc + NAD <=> NADH + H+ + UDP-N-acetylglucosamine enolpyruvate | cytosol | 1.1.1.158, 1.3.1.98 | cdf:CD630_34020 | -
UDP-N-acetyl-D-glucosamine 2-epimerase | UDP-N-acetylglucosamine <=> UDP-N-acetyl-D-mannosamine | cytosol | 5.1.3.14 | cdf:CD630_10330 | -
Udp-N-Acetylglucosamine Hydro-Lyase (Inverting; Udp-2-Acetamido-2,6-Dideoxy-Beta-L-Arabino-Hexos-4-Ulose-Forming) | UDP-N-acetylglucosamine => UDP-2-acetamido-2,6-dideoxy-beta-L-arabino-4-hexulose + H2O | cytosol | 4.2.1.115 | gah:GAH_01467 | -
N-Acetylmuramate 6-Phosphate Hydro-Lyase (N-Acetyl-D-Glucosamine 6-Phosphate Forming) | 2-acetamido-3-O-[(1R)-1-carboxylatoethyl]-2-deoxy-6-O-phosphonato-beta-D-glucopyranose + H2O <=> D-Lactate + N-Acetyl-D-glucosamine 6-phosphate | cytosol | 4.2.1.126 | cdf:CD630_30460 | -
N-Acetyl-D-glucosamine 6-phosphate 2-epimerase | N-Acetyl-D-glucosamine 6-phosphate <=> N-Acetylmannosamine 6-phosphate | cytosol | 5.1.3.9 | cdf:CD630_22410 or len:LEP3755_23670 or noe:CLI64_15455 | -
Protein-N(pai)-phosphohistidine:sugar N(pai)-phosphotransferase | N-Acetylmuramate + Protein N-pros-phosphohistidine <=> 2-acetamido-3-O-[(1R)-1-carboxylatoethyl]-2-deoxy-6-O-phosphonato-beta-D-glucopyranose + Protein histidine | cytosol | 2.7.1.69 | cdf:CD630_30270 or cdf:CD630_25120 or pdc:CDIF630_03341 or cdf:CD630_31030 | -
N-Acetylneuraminate pyruvate-lyase (N-acetyl-D-mannosamine-forming) | 5-acetamido-3,5-dideoxy-D-glycero-beta-D-galacto-non-2-ulopyranosonate <=> N-Acetyl-D-mannosamine + Pyruvate | cytosol | 4.1.3.3 | cdf:CD630_22400 | -